Tryptophan metabolism in Pseudomonas stutzeri ATCC 14405 CCUG 16156
Subsystem of AGORA2 Pseudomonas stutzeri ATCC 14405 CCUG 16156, a genome-scale metabolic model of Pseudomonas stutzeri ATCC 14405 CCUG 16156, version 2.01. It holds 9 reactions and 14 genes.
Reactions are grouped by the subsystem they have in other AGORA2 strains.

- 2 Acetyl-CoA <-> Acetoacetyl-CoA + CoA in the cytoplasm. Acetyl Coenzyme A C-Acetyltransferase (EC 2.3.1.9), encoded by PSTZOBELL_RS19505 or PSTZOBELL_RS01230 or PSTZOBELL_RS01335 or PSTZOBELL_RS19505 or PSTZOBELL_RS01230 or PSTZOBELL_RS01335.
- chorismate + L-glutamine -> anthranilate + L-glutamate + H+ + Pyruvate in the cytoplasm. anthranilate synthase (EC 4.1.3.27), encoded by 32042.3.2482_1.peg or 32042.3.3873_2.peg.
- anthranilate + 5-Phospho-alpha-D-ribose 1-diphosphate -> Diphosphate + N-(5-Phospho-D-ribosyl)anthranilate in the cytoplasm. anthranilate phosphoribosyltransferase (EC 2.4.2.18), encoded by 32042.3.3872_5.peg.
- N-(5-Phospho-D-ribosyl)anthranilate <-> 1-(2-Carboxyphenylamino)-1-deoxy-D-ribulose 5-phosphate in the cytoplasm. phosphoribosylanthranilate isomerase (EC 5.3.1.24), encoded by 32042.3.3718_6.peg.
- 1-(2-Carboxyphenylamino)-1-deoxy-D-ribulose 5-phosphate + H+ -> C-(3-Indolyl)-glycerol 3-phosphate + CO2 + H2O in the cytoplasm. indole-3-glycerol-phosphate synthase (EC 4.1.1.48), encoded by 32042.3.3871_9.peg.
- C-(3-Indolyl)-glycerol 3-phosphate + L-serine -> Glyceraldehyde 3-phosphate + H2O + L-tryptophan in the cytoplasm. tryptophan synthase (indoleglycerol phosphate) (EC 4.2.1.20), encoded by 32042.3.3070_10.peg or 32042.3.3071_11.peg.
- C-(3-Indolyl)-glycerol 3-phosphate <-> Glyceraldehyde 3-phosphate + Indole in the cytoplasm. (1S,2R)-1-C-(indol-3-yl)glycerol 3-phosphate (EC 4.2.1.20), encoded by PSTZOBELL_RS15315 and PSTZOBELL_RS15310.
- Indole + L-serine -> H2O + L-tryptophan in the cytoplasm. tryptophan synthase (indole) (EC 4.2.1.122, 4.2.1.20), encoded by PSTZOBELL_RS15315 and PSTZOBELL_RS15310.
- chorismate + Ammonium -> anthranilate + H2O + H+ + Pyruvate in the cytoplasm. anthranilate synthase 2 (EC 4.1.3.27), encoded by PSTZOBELL_RS19290 and PSTZOBELL_RS12410.